Organism: Homo sapiens
Category: Metabolite Pathway / Metabolic

Steps
1. NADH + Dihydroxyacetone phosphate + Hydrogen Ion => NAD + Glycerol 3-phosphate; catalysed by Glycerol-3-phosphate dehydrogenase [NAD(+)], cytoplasmic (GPD1)
2. Heneicosanoyl-CoA + Glycerol 3-phosphate => Coenzyme A + LPA(21:0/0:0); catalysed by Glycerol-3-phosphate acyltransferase 1, mitochondrial (GPAM)
3. LPA(21:0/0:0) + Isoeicosanoyl-CoA => Coenzyme A + PA(21:0/i-20:0); catalysed by 1-acyl-sn-glycerol-3-phosphate acyltransferase alpha (AGPAT1)
4. Water + PA(21:0/i-20:0) => DG(21:0/i-20:0/0:0) + Phosphate; catalysed by Phosphatidate phosphatase LPIN1 (LPIN1)
5. Isopentadecanoyl-CoA + DG(21:0/i-20:0/0:0) => Coenzyme A + TG(21:0/i-20:0/i-15:0); catalysed by Diacylglycerol O-acyltransferase 1 (DGAT1)

Linked pathways
Glycolysis via Dihydroxyacetone phosphate

Proteins
Glycerol-3-phosphate acyltransferase 1, mitochondrial (GPAM, Q9HCL2); Glycerol-3-phosphate dehydrogenase [NAD(+)], cytoplasmic (GPD1, P21695); 1-acyl-sn-glycerol-3-phosphate acyltransferase alpha (AGPAT1, Q99943); Diacylglycerol O-acyltransferase 1 (DGAT1, O75907); Phosphatidate phosphatase LPIN1 (LPIN1, Q14693)

Metabolites
Coenzyme A; DG(21:0/i-20:0/0:0); Dihydroxyacetone phosphate; Glycerol 3-phosphate; Heneicosanoyl-CoA; Hydrogen Ion; Isoeicosanoyl-CoA; Isopentadecanoyl-CoA; LPA(21:0/0:0); NAD; NADH; PA(21:0/i-20:0); Phosphate; TG(21:0/i-20:0/i-15:0); Water

Summary
A triglyceride (TG, triacylglycerol, TAG, or triacylglyceride) is an ester derived from glycerol and three fatty acids. Triglycerides are the main constituents of body fat in humans and other animals, as well as vegetable fat. They are also present in the blood to enable the bidirectional transference of adipose fat and blood glucose from the liver, and are a major component of human skin oils. (Wikipedia) De novo biosynthesis of triglycerides is also known as the phosphatidic acid pathway, and it is mainly associated with the liver and adipose tissue. All membrane-localized enzymes are coloured dark green in the image. First, dihydroxyacetone phosphate (or glycerone phosphate) from glycolysis is used by the cytosolic enzyme glycerol-3-phosphate dehydrogenase [NAD(+)] to synthesize sn-glycerol 3-phosphate. Second, the mitochondrial outer membrane enzyme glycerol-3-phosphate acyltransferase esterifies an acyl-group to the sn-1 position of sn-glycerol 3-phosphate to form 1-acyl-sn-glycerol 3-phosphate (lysophosphatidic acid or LPA). The next three steps are localized to the endoplasmic reticulum membrane. The enzyme 1-acyl-sn-glycerol-3-phosphate acyltransferase converts LPA into phosphatidic acid (1,2-diacyl-sn-glycerol 3-phosphate) by esterifying an acyl-group to the sn-2 position of the glycerol backbone. Next, magnesium-dependent phosphatidate phosphatase catalyzes the conversion of phosphatidic acid into diacylglycerol. Last, the enzyme diacylglycerol O-acyltransferase synthesizes triacylglycerol from diacylglycerol and a fatty acyl-CoA.

References
PMID 18238778, PMID 21873652, PMID 16214399, PMID 8944226, PMID 24549054, PMID 7772607, PMID 14702039, PMID 17974005

Pathway: De Novo Triacylglycerol Biosynthesis TG(21:0/i-20:0/i-15:0) (SMP0035915, PW036817)